Cardiolipin Biosynthesis CL(i-13:0/14:0/17:0/25:0) (SMP0231349, PW233092)

Organism: Homo sapiens
Category: Metabolite Pathway / Metabolic

Summary
Cardiolipin (CL) is an important component of the inner mitochondrial membrane where it constitutes about 20% of the total lipid composition. It is essential for the optimal function of numerous enzymes that are involved in mitochondrial energy metabolism (Wikipedia). Cardiolipin biosynthesis occurs mainly in the mitochondria, but there also exists an alternative synthesis route for CDP-diacylglycerol that takes place in the endoplasmic reticulum. This second route may supplement this pathway. All membrane-localized enzymes are coloured dark green in the image. First, dihydroxyacetone phosphate (or glycerone phosphate) from glycolysis is used by the cytosolic enzyme glycerol-3-phosphate dehydrogenase [NAD(+)] to synthesize sn-glycerol 3-phosphate. Second, the mitochondrial outer membrane enzyme glycerol-3-phosphate acyltransferase esterifies an acyl-group to the sn-1 position of sn-glycerol 3-phosphate to form 1-acyl-sn-glycerol 3-phosphate (lysophosphatidic acid or LPA). Third, the enzyme 1-acyl-sn-glycerol-3-phosphate acyltransferase converts LPA into phosphatidic acid (PA or 1,2-diacyl-sn-glycerol 3-phosphate) by esterifying an acyl-group to the sn-2 position of the glycerol backbone. PA is then transferred to the inner mitochondrial membrane to continue cardiolipin synthesis. Fourth, magnesium-dependent phosphatidate cytidylyltransferase catalyzes the conversion of PA into CDP-diacylglycerol. Fifth, CDP-diacylglycerol--glycerol-3-phosphate 3-phosphatidyltransferase synthesizes phosphatidylglycerophosphate (PGP). Sixth, phosphatidylglycerophosphatase and protein-tyrosine phosphatase dephosphorylates PGP to form phosphatidylglycerol (PG). Last, cardiolipin synthase catalyzes the synthesis of cardiolipin by transferring a phosphatidyl group from a second CDP-diacylglycerol to PG. It requires a divalent metal cation cofactor.

Proteins
Glycerol-3-phosphate dehydrogenase [NAD(+)], cytoplasmic (GPD1, P21695); 1-Acyl-sn-glycerol-3-phosphate acyltransferase epsilon (AGPAT5, Q9NUQ2); Phosphatidate cytidylyltransferase 2 (CDS2, O95674); CDP-diacylglycerol--glycerol-3-phosphate 3-phosphatidyltransferase, mitochondrial (PGS1, Q32NB8); Phosphatidylglycerophosphatase and protein-tyrosine phosphatase 1 (PTPMT1, Q8WUK0); Cardiolipin synthase (CRLS1, Q9UJA2); Glycerol-3-phosphate acyltransferase

Genes in the diagram
GPAM

Metabolites
Coenzyme A; Cytidine monophosphate; Cytidine triphosphate; Dihydroxyacetone phosphate; Glycerol 3-phosphate; Hydrogen Ion; Isotridecanoyl-CoA; LysoPA(i-13:0/0:0); NAD; NADH; PG(16:0/16:0); Phosphate; Pyrophosphate; Tetradecanoyl-CoA ; Water

Reactions among these elements
1. Dihydroxyacetone phosphate + NADH => Glycerol 3-phosphate + NAD; enzyme: Glycerol-3-phosphate dehydrogenase [NAD(+)], cytoplasmic (GPD1)
2. Isotridecanoyl-CoA + Glycerol 3-phosphate => Coenzyme A + LysoPA(i-13:0/0:0); enzyme: Glycerol-3-phosphate acyltransferase (GPAM)

References
PMID 16678169, PMID 21173190, PMID 22409430, PMID 16460752, PMID 24549054, PMID 7772607, PMID 14702039, PMID 17974005